Biosynthesis of unsaturated fatty acids in Clostridioides difficile M68
Subsystem of 699037.5 (emmamglass/PATHGENN), a genome-scale metabolic model of Clostridioides difficile M68. It holds 11 reactions and 5 genes.
The model file names no subsystems; reactions are grouped by the subsystem or pathway that their identifiers have in BiGG, VMH, KEGG or MetaCyc, so a group may be only a fragment of its pathway.
The model names genes by KEGG entries, such as rst:ATY39_10555. These are probably homologs, not this organism's own genes.

- (5Z,8Z,11Z,14Z,17Z)-Icosapentaenoyl-CoA + H2O -> Eicosapentaenoic acid + CoA + H+ in the cytosol. rxn11714 (EC 3.1.2.2), encoded by rst:ATY39_10555.
- 8,11,14-Icosatrienoyl-CoA + H2O -> 8,11,14-Icosatrienoate + CoA + H+ in the cytosol. rxn11717 (EC 3.1.2.2), encoded by rst:ATY39_10555.
- Icosanoyl-CoA + H2O -> Arachidic acid + CoA + H+ in the cytosol. Arachidoyl-Coa Hydrolase (EC 3.1.2.2), encoded by rst:ATY39_10555.
- Oleoyl-CoA + H2O -> Oleate + CoA + H+ in the cytosol. Oleoyl-CoA hydrolase (EC 3.1.2.-, 3.1.2.2), encoded by rst:ATY39_10555.
- alpha-Linolenoyl-CoA + H2O -> Linolenate + CoA + H+ in the cytosol. rxn11713 (EC 3.1.2.2), encoded by rst:ATY39_10555.
- strcoa + H2O -> ocdca + CoA + H+ in the cytosol. Stearoyl-CoA hydrolase (EC 3.1.2.2), encoded by rst:ATY39_10555.
- (4Z,7Z,10Z,13Z,16Z,19Z)-Docosahexaenoyl-CoA + H2O -> Docosahexaenoic acid + CoA + H+ in the cytosol. rxn11715 (EC 3.1.2.2), encoded by rst:ATY39_10555.
- Linoleoyl-CoA + H2O -> Linoleate + CoA + H+ in the cytosol. LINOLEOYL-RXN (EC 3.1.2.-, 3.1.2.2), encoded by rst:ATY39_10555.
- gamma-Linolenoyl-CoA + H2O -> Gamolenic acid + CoA + H+ in the cytosol. rxn11716 (EC 3.1.2.2), encoded by rst:ATY39_10555.
- Arachidonyl-CoA + H2O -> Arachidonate + CoA + H+ in the cytosol. R08183 (EC 3.1.2.2), encoded by rst:ATY39_10555.
- 3-Oxostearoyl-CoA + NADPH + H+ <-> 3-Hydroxystearoyl-CoA + NADP in the cytosol. rxn07573 (EC 1.1.1.-), encoded by cdf:CD630_25770 or cdf:CD630_11820 or dwd:DSCW_59070 or bhy:BHWA1_00910.

Genes: rst:ATY39_10555, cdf:CD630_25770, cdf:CD630_11820, dwd:DSCW_59070, bhy:BHWA1_00910